Pathway: Lysine degradation - Staphylococcus aureus subsp. aureus 55/2053
KEGG pathway saua00310
Organism: Staphylococcus aureus subsp. aureus 55/2053 (Prokaryotes > Bacteria > Bacilli > Staphylococcus)
Projected from a reference pathway through KEGG orthologs, so not all of it need apply to this organism.
Class: Metabolism > Amino acid metabolism

Reactions:
  Glutaryl-CoA => Crotonoyl-CoA. Glutaryl-CoA + Electron-transferring flavoprotein <=> Crotonoyl-CoA + Reduced electron-transferring flavoprotein + CO2 (R02488, EC 1.3.8.6). Catalysed by glutaryl-CoA dehydrogenase: SAAG_00712.
  Acetoacetyl-CoA => Acetyl-CoA. 2 Acetyl-CoA <=> CoA + Acetoacetyl-CoA (R00238, EC 2.3.1.9). Catalysed by acetyl-CoA C-acetyltransferase: SAAG_00842, SAAG_00997.
  [Dihydrolipoyllysine-residue succinyltransferase] S-glutaryldihydrolipoyllysine => Glutaryl-CoA. Glutaryl-CoA + Enzyme N6-(dihydrolipoyl)lysine <=> CoA + [Dihydrolipoyllysine-residue succinyltransferase] S-glutaryldihydrolipoyllysine (R02571, EC 2.3.1.61). Catalysed by 2-oxoglutarate dehydrogenase E2 component (dihydrolipoamide succinyltransferase): SAAG_02020.
  Enzyme N6-(dihydrolipoyl)lysine => Enzyme N6-(lipoyl)lysine. Enzyme N6-(dihydrolipoyl)lysine + NAD+ <=> Enzyme N6-(lipoyl)lysine + NADH + H+ (R07618, EC 1.8.1.4). Catalysed by dihydrolipoyl dehydrogenase: SAAG_01433, SAAG_02205.
  D-Lysine <=> 6-Amino-2-oxohexanoate. D-Lysine + 2-Oxo acid <=> 6-Amino-2-oxohexanoate + D-Amino acid (R02851, EC 2.6.1.21). Catalysed by D-alanine transaminase: SAAG_01652.
  4-Trimethylammoniobutanal => 4-Trimethylammoniobutanoate. 4-Trimethylammoniobutanal + NAD+ + H2O <=> 4-Trimethylammoniobutanoate + NADH + H+ (R03283, EC 1.2.1.3). Catalysed by aldehyde dehydrogenase (NAD+): SAAG_00650, SAAG_02336.
